# Metabolic pathways - Francisella tularensis subsp. tularensis NE061598 (part 1 of 4)
KEGG pathway ftr01100
Organism: Francisella tularensis subsp. tularensis NE061598 (Prokaryotes > Bacteria > other Gammaproteobacteria > Francisella)
Genes are placed on KEGG's reference pathway by orthology. The organism may not use every step.
Class: Pathway map

## Fatty acid biosynthesis, elongation (module M00083, complete in this genome)
(1) Acetyl-[acyl-carrier protein] + Malonyl-[acyl-carrier protein] <=> Acetoacetyl-[acp]. Acetyl-[acyl-carrier protein] + Malonyl-[acyl-carrier protein] <=> Acetoacetyl-[acp] + CO2 + Acyl-carrier protein (R04355, EC 2.3.1.179). Catalysed by 3-oxoacyl-[acyl-carrier-protein] synthase II: NE061598_07635.
(2) Acetoacetyl-[acp] <=> (3R)-3-Hydroxybutanoyl-[acyl-carrier protein]. (3R)-3-Hydroxybutanoyl-[acyl-carrier protein] + NADP+ <=> Acetoacetyl-[acp] + NADPH + H+ (R04533, EC 1.1.1.100). Catalysed by 3-oxoacyl-[acyl-carrier protein] reductase: NE061598_05490, NE061598_06615, NE061598_07625.
(3) (3R)-3-Hydroxybutanoyl-[acyl-carrier protein] <=> But-2-enoyl-[acyl-carrier protein]. (3R)-3-Hydroxybutanoyl-[acyl-carrier protein] <=> But-2-enoyl-[acyl-carrier protein] + H2O (R04428, EC 4.2.1.59). Catalysed by 3-hydroxyacyl-[acyl-carrier-protein] dehydratase: NE061598_08805.
(4) But-2-enoyl-[acyl-carrier protein] <=> Butyryl-[acp]. Butyryl-[acp] + NAD+ <=> But-2-enoyl-[acyl-carrier protein] + NADH + H+ (R04429, EC 1.3.1.9). Catalysed by enoyl-[acyl-carrier protein] reductase I: NE061598_04500. Alternatively: Butyryl-[acp] + NADP+ <=> But-2-enoyl-[acyl-carrier protein] + NADPH + H+ (R04430, EC 1.3.1.10). Catalysed by enoyl-[acyl-carrier protein] reductase I: NE061598_04500.
(5) Butyryl-[acp] + Malonyl-[acyl-carrier protein] <=> 3-Oxohexanoyl-[acp]. Butyryl-[acp] + Malonyl-[acyl-carrier protein] <=> 3-Oxohexanoyl-[acp] + CO2 + Acyl-carrier protein (R04952, EC 2.3.1.179). Catalysed by 3-oxoacyl-[acyl-carrier-protein] synthase II: NE061598_07635.
(6) 3-Oxohexanoyl-[acp] <=> (3R)-3-Hydroxyhexanoyl-[acyl-carrier protein]. (3R)-3-Hydroxyhexanoyl-[acyl-carrier protein] + NADP+ <=> 3-Oxohexanoyl-[acp] + NADPH + H+ (R04953, EC 1.1.1.100). Catalysed by 3-oxoacyl-[acyl-carrier protein] reductase: NE061598_05490, NE061598_06615, NE061598_07625.
(7) (3R)-3-Hydroxyhexanoyl-[acyl-carrier protein] <=> trans-Hex-2-enoyl-[acp]. (3R)-3-Hydroxyhexanoyl-[acyl-carrier protein] <=> trans-Hex-2-enoyl-[acp] + H2O (R04954, EC 4.2.1.59). Catalysed by 3-hydroxyacyl-[acyl-carrier-protein] dehydratase: NE061598_08805.
(8) trans-Hex-2-enoyl-[acp] <=> Hexanoyl-[acp]. Hexanoyl-[acp] + NAD+ <=> trans-Hex-2-enoyl-[acp] + NADH + H+ (R04955, EC 1.3.1.9). Catalysed by enoyl-[acyl-carrier protein] reductase I: NE061598_04500. Alternatively: Hexanoyl-[acp] + NADP+ <=> trans-Hex-2-enoyl-[acp] + NADPH + H+ (R04956, EC 1.3.1.10). Catalysed by enoyl-[acyl-carrier protein] reductase I: NE061598_04500.
(9) Hexanoyl-[acp] + Malonyl-[acyl-carrier protein] <=> 3-Oxooctanoyl-[acp]. Hexanoyl-[acp] + Malonyl-[acyl-carrier protein] <=> 3-Oxooctanoyl-[acp] + CO2 + Acyl-carrier protein (R04957, EC 2.3.1.179). Catalysed by 3-oxoacyl-[acyl-carrier-protein] synthase II: NE061598_07635.
(10) 3-Oxooctanoyl-[acp] <=> (3R)-3-Hydroxyoctanoyl-[acyl-carrier protein]. (3R)-3-Hydroxyoctanoyl-[acyl-carrier protein] + NADP+ <=> 3-Oxooctanoyl-[acp] + NADPH + H+ (R04536, EC 1.1.1.100). Catalysed by 3-oxoacyl-[acyl-carrier protein] reductase: NE061598_05490, NE061598_06615, NE061598_07625.
(11) (3R)-3-Hydroxyoctanoyl-[acyl-carrier protein] <=> trans-Oct-2-enoyl-[acp]. (3R)-3-Hydroxyoctanoyl-[acyl-carrier protein] <=> trans-Oct-2-enoyl-[acp] + H2O (R04537, EC 4.2.1.59). Catalysed by 3-hydroxyacyl-[acyl-carrier-protein] dehydratase: NE061598_08805.
(12) trans-Oct-2-enoyl-[acp] <=> Octanoyl-[acp]. Octanoyl-[acp] + NAD+ <=> trans-Oct-2-enoyl-[acp] + NADH + H+ (R04958, EC 1.3.1.9). Catalysed by enoyl-[acyl-carrier protein] reductase I: NE061598_04500. Alternatively: Octanoyl-[acp] + NADP+ <=> trans-Oct-2-enoyl-[acp] + NADPH + H+ (R04959, EC 1.3.1.10). Catalysed by enoyl-[acyl-carrier protein] reductase I: NE061598_04500.
(13) Octanoyl-[acp] + Malonyl-[acyl-carrier protein] <=> 3-Oxodecanoyl-[acp]. Octanoyl-[acp] + Malonyl-[acyl-carrier protein] <=> 3-Oxodecanoyl-[acp] + CO2 + Acyl-carrier protein (R04960, EC 2.3.1.179). Catalysed by 3-oxoacyl-[acyl-carrier-protein] synthase II: NE061598_07635.
(14) 3-Oxodecanoyl-[acp] <=> (3R)-3-Hydroxydecanoyl-[acyl-carrier protein]. (3R)-3-Hydroxydecanoyl-[acyl-carrier protein] + NADP+ <=> 3-Oxodecanoyl-[acp] + NADPH (R04534, EC 1.1.1.100). Catalysed by 3-oxoacyl-[acyl-carrier protein] reductase: NE061598_05490, NE061598_06615, NE061598_07625.
(15) (3R)-3-Hydroxydecanoyl-[acyl-carrier protein] <=> trans-Dec-2-enoyl-[acp]. (3R)-3-Hydroxydecanoyl-[acyl-carrier protein] <=> trans-Dec-2-enoyl-[acp] + H2O (R04535, EC 4.2.1.59). Catalysed by 3-hydroxyacyl-[acyl-carrier-protein] dehydratase: NE061598_08805.
(16) trans-Dec-2-enoyl-[acp] <=> Decanoyl-[acp]. Decanoyl-[acp] + NAD+ <=> trans-Dec-2-enoyl-[acp] + NADH + H+ (R04961, EC 1.3.1.9). Catalysed by enoyl-[acyl-carrier protein] reductase I: NE061598_04500. Alternatively: Decanoyl-[acp] + NADP+ <=> trans-Dec-2-enoyl-[acp] + NADPH + H+ (R04962, EC 1.3.1.10). Catalysed by enoyl-[acyl-carrier protein] reductase I: NE061598_04500.
(17) Decanoyl-[acp] + Malonyl-[acyl-carrier protein] <=> 3-Oxododecanoyl-[acp]. Decanoyl-[acp] + Malonyl-[acyl-carrier protein] <=> 3-Oxododecanoyl-[acp] + CO2 + Acyl-carrier protein (R04963, EC 2.3.1.179). Catalysed by 3-oxoacyl-[acyl-carrier-protein] synthase II: NE061598_07635.
(18) 3-Oxododecanoyl-[acp] <=> (3R)-3-Hydroxydodecanoyl-[acyl-carrier protein]. (3R)-3-Hydroxydodecanoyl-[acyl-carrier protein] + NADP+ <=> 3-Oxododecanoyl-[acp] + NADPH + H+ (R04964, EC 1.1.1.100). Catalysed by 3-oxoacyl-[acyl-carrier protein] reductase: NE061598_05490, NE061598_06615, NE061598_07625.
(19) (3R)-3-Hydroxydodecanoyl-[acyl-carrier protein] <=> trans-Dodec-2-enoyl-[acp]. (3R)-3-Hydroxydodecanoyl-[acyl-carrier protein] <=> trans-Dodec-2-enoyl-[acp] + H2O (R04965, EC 4.2.1.59). Catalysed by 3-hydroxyacyl-[acyl-carrier-protein] dehydratase: NE061598_08805.
(20) trans-Dodec-2-enoyl-[acp] <=> Dodecanoyl-[acyl-carrier protein]. Dodecanoyl-[acyl-carrier protein] + NAD+ <=> trans-Dodec-2-enoyl-[acp] + NADH + H+ (R04724, EC 1.3.1.9). Catalysed by enoyl-[acyl-carrier protein] reductase I: NE061598_04500. Alternatively: Dodecanoyl-[acyl-carrier protein] + NADP+ <=> trans-Dodec-2-enoyl-[acp] + NADPH + H+ (R04725, EC 1.3.1.10). Catalysed by enoyl-[acyl-carrier protein] reductase I: NE061598_04500.
(21) Dodecanoyl-[acyl-carrier protein] + Malonyl-[acyl-carrier protein] <=> 3-Oxotetradecanoyl-[acp]. Dodecanoyl-[acyl-carrier protein] + Malonyl-[acyl-carrier protein] <=> 3-Oxotetradecanoyl-[acp] + CO2 + Acyl-carrier protein (R04726, EC 2.3.1.179). Catalysed by 3-oxoacyl-[acyl-carrier-protein] synthase II: NE061598_07635.
(22) 3-Oxotetradecanoyl-[acp] <=> (3R)-3-Hydroxytetradecanoyl-[acyl-carrier protein]. (3R)-3-Hydroxytetradecanoyl-[acyl-carrier protein] + NADP+ <=> 3-Oxotetradecanoyl-[acp] + NADPH + H+ (R04566, EC 1.1.1.100). Catalysed by 3-oxoacyl-[acyl-carrier protein] reductase: NE061598_05490, NE061598_06615, NE061598_07625.
(23) (3R)-3-Hydroxytetradecanoyl-[acyl-carrier protein] <=> trans-Tetradec-2-enoyl-[acp]. (3R)-3-Hydroxytetradecanoyl-[acyl-carrier protein] <=> trans-Tetradec-2-enoyl-[acp] + H2O (R04568, EC 4.2.1.59). Catalysed by 3-hydroxyacyl-[acyl-carrier-protein] dehydratase: NE061598_08805.
(24) trans-Tetradec-2-enoyl-[acp] <=> Tetradecanoyl-[acp]. Tetradecanoyl-[acp] + NAD+ <=> trans-Tetradec-2-enoyl-[acp] + NADH + H+ (R04966, EC 1.3.1.9). Catalysed by enoyl-[acyl-carrier protein] reductase I: NE061598_04500. Alternatively: Tetradecanoyl-[acp] + NADP+ <=> trans-Tetradec-2-enoyl-[acp] + NADPH + H+ (R04967, EC 1.3.1.10). Catalysed by enoyl-[acyl-carrier protein] reductase I: NE061598_04500.
(25) Tetradecanoyl-[acp] + Malonyl-[acyl-carrier protein] <=> 3-Oxohexadecanoyl-[acp]. Tetradecanoyl-[acp] + Malonyl-[acyl-carrier protein] <=> 3-Oxohexadecanoyl-[acp] + CO2 + Acyl-carrier protein (R04968, EC 2.3.1.179). Catalysed by 3-oxoacyl-[acyl-carrier-protein] synthase II: NE061598_07635.
(26) 3-Oxohexadecanoyl-[acp] <=> (3R)-3-Hydroxypalmitoyl-[acyl-carrier protein]. (3R)-3-Hydroxypalmitoyl-[acyl-carrier protein] + NADP+ <=> 3-Oxohexadecanoyl-[acp] + NADPH + H+ (R04543, EC 1.1.1.100). Catalysed by 3-oxoacyl-[acyl-carrier protein] reductase: NE061598_05490, NE061598_06615, NE061598_07625.
(27) (3R)-3-Hydroxypalmitoyl-[acyl-carrier protein] <=> trans-Hexadec-2-enoyl-[acp]. (3R)-3-Hydroxypalmitoyl-[acyl-carrier protein] <=> trans-Hexadec-2-enoyl-[acp] + H2O (R04544, EC 4.2.1.59). Catalysed by 3-hydroxyacyl-[acyl-carrier-protein] dehydratase: NE061598_08805.
(28) trans-Hexadec-2-enoyl-[acp] <=> Hexadecanoyl-[acp]. Hexadecanoyl-[acp] + NAD+ <=> trans-Hexadec-2-enoyl-[acp] + NADH + H+ (R04969, EC 1.3.1.9). Catalysed by enoyl-[acyl-carrier protein] reductase I: NE061598_04500. Alternatively: Hexadecanoyl-[acp] + NADP+ <=> trans-Hexadec-2-enoyl-[acp] + NADPH + H+ (R04970, EC 1.3.1.10). Catalysed by enoyl-[acyl-carrier protein] reductase I: NE061598_04500.

## De novo purine biosynthesis, PRPP + glutamine => IMP (module M00048, complete in this genome)
(1) 5-Phospho-alpha-D-ribose 1-diphosphate + L-Glutamine <=> 5-Phosphoribosylamine. 5-Phosphoribosylamine + Diphosphate + L-Glutamate <=> L-Glutamine + 5-Phospho-alpha-D-ribose 1-diphosphate + H2O (R01072, EC 2.4.2.14). Catalysed by amidophosphoribosyltransferase: NE061598_10015.
(2) 5-Phosphoribosylamine <=> 5'-Phosphoribosylglycinamide. ATP + 5-Phosphoribosylamine + Glycine <=> ADP + Orthophosphate + 5'-Phosphoribosylglycinamide (R04144, EC 6.3.4.13). Catalysed by fusion protein PurCD: NE061598_05135.
(3) 5'-Phosphoribosylglycinamide <=> 5'-Phosphoribosyl-N-formylglycinamide. 10-Formyltetrahydrofolate + 5'-Phosphoribosylglycinamide <=> Tetrahydrofolate + 5'-Phosphoribosyl-N-formylglycinamide (R04325, EC 2.1.2.2). Catalysed by phosphoribosylglycinamide formyltransferase 1: NE061598_05140. Alternatively: Formate + ATP + 5'-Phosphoribosylglycinamide <=> ADP + Orthophosphate + 5'-Phosphoribosyl-N-formylglycinamide (R06974, EC 6.3.1.21). Catalysed by phosphoribosylglycinamide formyltransferase 2: purT (NE061598_10290).
(4) 5'-Phosphoribosyl-N-formylglycinamide <=> 2-(Formamido)-N1-(5'-phosphoribosyl)acetamidine. ATP + 5'-Phosphoribosyl-N-formylglycinamide + L-Glutamine + H2O <=> ADP + Orthophosphate + 2-(Formamido)-N1-(5'-phosphoribosyl)acetamidine + L-Glutamate (R04463, EC 6.3.5.3). Catalysed by phosphoribosylformylglycinamidine synthase: NE061598_10010.
(5) 2-(Formamido)-N1-(5'-phosphoribosyl)acetamidine <=> Aminoimidazole ribotide. ATP + 2-(Formamido)-N1-(5'-phosphoribosyl)acetamidine <=> ADP + Orthophosphate + Aminoimidazole ribotide (R04208, EC 6.3.3.1). Catalysed by phosphoribosylformylglycinamidine cyclo-ligase: NE061598_05130.
(6) Aminoimidazole ribotide <=> 5-Carboxyamino-1-(5-phospho-D-ribosyl)imidazole. ATP + Aminoimidazole ribotide + HCO3- <=> ADP + Orthophosphate + 5-Carboxyamino-1-(5-phospho-D-ribosyl)imidazole (R07404, EC 6.3.4.18). Catalysed by 5-(carboxyamino)imidazole ribonucleotide synthase: NE061598_05150.
(7) 5-Carboxyamino-1-(5-phospho-D-ribosyl)imidazole <=> 1-(5-Phospho-D-ribosyl)-5-amino-4-imidazolecarboxylate (R07405, EC 5.4.99.18). Catalysed by 5-(carboxyamino)imidazole ribonucleotide mutase: NE061598_05145.
(8) 1-(5-Phospho-D-ribosyl)-5-amino-4-imidazolecarboxylate <=> 1-(5'-Phosphoribosyl)-5-amino-4-(N-succinocarboxamide)-imidazole. ATP + 1-(5-Phospho-D-ribosyl)-5-amino-4-imidazolecarboxylate + L-Aspartate <=> ADP + Orthophosphate + 1-(5'-Phosphoribosyl)-5-amino-4-(N-succinocarboxamide)-imidazole (R04591, EC 6.3.2.6). Catalysed by fusion protein PurCD: NE061598_05135.
(9) 1-(5'-Phosphoribosyl)-5-amino-4-(N-succinocarboxamide)-imidazole <=> 1-(5'-Phosphoribosyl)-5-amino-4-imidazolecarboxamide. 1-(5'-Phosphoribosyl)-5-amino-4-(N-succinocarboxamide)-imidazole <=> Fumarate + 1-(5'-Phosphoribosyl)-5-amino-4-imidazolecarboxamide (R04559, EC 4.3.2.2). Catalysed by adenylosuccinate lyase: NE061598_00095.
(10) 1-(5'-Phosphoribosyl)-5-amino-4-imidazolecarboxamide <=> 1-(5'-Phosphoribosyl)-5-formamido-4-imidazolecarboxamide. 10-Formyltetrahydrofolate + 1-(5'-Phosphoribosyl)-5-amino-4-imidazolecarboxamide <=> Tetrahydrofolate + 1-(5'-Phosphoribosyl)-5-formamido-4-imidazolecarboxamide (R04560, EC 2.1.2.3). Catalysed by phosphoribosylaminoimidazolecarboxamide formyltransferase / IMP cyclohydrolase: NE061598_01160.
(11) 1-(5'-Phosphoribosyl)-5-formamido-4-imidazolecarboxamide <=> IMP. IMP + H2O <=> 1-(5'-Phosphoribosyl)-5-formamido-4-imidazolecarboxamide (R01127, EC 3.5.4.10). Catalysed by phosphoribosylaminoimidazolecarboxamide formyltransferase / IMP cyclohydrolase: NE061598_01160.

## Citrate cycle (TCA cycle, Krebs cycle) (module M00009, complete in this genome)
(1) Acetyl-CoA + Oxaloacetate <=> Citrate. Citrate + CoA <=> Acetyl-CoA + H2O + Oxaloacetate (R00351, EC 2.3.3.1). Catalysed by citrate synthase: NE061598_00390.
(2) Citrate <=> Isocitrate. Citrate <=> cis-Aconitate + H2O (R01325, EC 4.2.1.3). Catalysed by aconitate hydratase A / 2-methylisocitrate dehydratase: NE061598_00475. Then: Isocitrate <=> cis-Aconitate + H2O (R01900, EC 4.2.1.3). Catalysed by aconitate hydratase A / 2-methylisocitrate dehydratase: NE061598_00475. Alternatively: Citrate <=> Isocitrate (R01324, EC 4.2.1.3). Catalysed by aconitate hydratase A / 2-methylisocitrate dehydratase: NE061598_00475.
(3) Isocitrate <=> 2-Oxoglutarate. Isocitrate + NADP+ <=> Oxalosuccinate + NADPH + H+ (R01899, EC 1.1.1.42). Catalysed by isocitrate dehydrogenase: NE061598_08535. Then: Oxalosuccinate <=> 2-Oxoglutarate + CO2 (R00268, EC 1.1.1.42). Catalysed by isocitrate dehydrogenase: NE061598_08535. Alternatively: Isocitrate + NADP+ <=> 2-Oxoglutarate + CO2 + NADPH + H+ (R00267, EC 1.1.1.42). Catalysed by isocitrate dehydrogenase: NE061598_08535.
(4) 2-Oxoglutarate + Enzyme N6-(lipoyl)lysine => [Dihydrolipoyllysine-residue succinyltransferase] S-succinyldihydrolipoyllysine. 2-Oxoglutarate + Thiamin diphosphate <=> 3-Carboxy-1-hydroxypropyl-ThPP + CO2 (R00621, EC 1.2.4.2). Catalysed by 2-oxoglutarate dehydrogenase E1 component: kgd (NE061598_00415). Then: 3-Carboxy-1-hydroxypropyl-ThPP + Enzyme N6-(lipoyl)lysine <=> [Dihydrolipoyllysine-residue succinyltransferase] S-succinyldihydrolipoyllysine + Thiamin diphosphate (R03316, EC 1.2.4.2). Catalysed by 2-oxoglutarate dehydrogenase E1 component: kgd. Alternatively: 2-Oxoglutarate + Enzyme N6-(lipoyl)lysine <=> [Dihydrolipoyllysine-residue succinyltransferase] S-succinyldihydrolipoyllysine + CO2 (R01700, EC 1.2.4.2). Catalysed by 2-oxoglutarate dehydrogenase E1 component: kgd.
(5) [Dihydrolipoyllysine-residue succinyltransferase] S-succinyldihydrolipoyllysine => Succinyl-CoA + Enzyme N6-(dihydrolipoyl)lysine. Succinyl-CoA + Enzyme N6-(dihydrolipoyl)lysine <=> CoA + [Dihydrolipoyllysine-residue succinyltransferase] S-succinyldihydrolipoyllysine (R02570, EC 2.3.1.61). Catalysed by 2-oxoglutarate dehydrogenase E2 component (dihydrolipoamide succinyltransferase): NE061598_00420.
(6) Enzyme N6-(dihydrolipoyl)lysine <=> Enzyme N6-(lipoyl)lysine. Enzyme N6-(dihydrolipoyl)lysine + NAD+ <=> Enzyme N6-(lipoyl)lysine + NADH + H+ (R07618, EC 1.8.1.4). Catalysed by dihydrolipoyl dehydrogenase: NE061598_08290.
(7) Succinyl-CoA <=> Succinate. ATP + Succinate + CoA <=> ADP + Orthophosphate + Succinyl-CoA (R00405, EC 6.2.1.5). Catalysed by succinyl-CoA synthetase alpha subunit: NE061598_02820; succinyl-CoA synthetase beta subunit: sucC (NE061598_02825).
(8) Succinate <=> Fumarate. Quinone + Succinate <=> Hydroquinone + Fumarate (R02164, EC 1.3.5.1). Catalysed by succinate dehydrogenase flavoprotein subunit: NE061598_00405; succinate dehydrogenase iron-sulfur subunit: sdhB (NE061598_00410); succinate dehydrogenase cytochrome b subunit: NE061598_00395; succinate dehydrogenase membrane anchor subunit: NE061598_00400.
(9) Fumarate <=> (S)-Malate. (S)-Malate <=> Fumarate + H2O (R01082, EC 4.2.1.2). Catalysed by fumarate hydratase, class I: NE061598_08985; fumarate hydratase, class II: fumC (NE061598_01720).
(10) (S)-Malate <=> Oxaloacetate. (S)-Malate + NAD+ <=> Oxaloacetate + NADH + H+ (R00342, EC 1.1.1.37). Catalysed by malate dehydrogenase: NE061598_03030.

## Pimeloyl-ACP biosynthesis, BioC-BioH pathway, malonyl-ACP => pimeloyl-ACP (module M00572, complete in this genome)
(1) Malonyl-[acyl-carrier protein] <=> Malonyl-[acp] methyl ester. S-Adenosyl-L-methionine + Malonyl-[acyl-carrier protein] <=> S-Adenosyl-L-homocysteine + Malonyl-[acp] methyl ester (R09543, EC 2.1.1.197). Catalysed by malonyl-CoA O-methyltransferase: NE061598_05360.
(2) Malonyl-[acp] methyl ester <=> 3-Ketoglutaryl-[acp] methyl ester. Malonyl-[acp] methyl ester + Malonyl-[acyl-carrier protein] <=> 3-Ketoglutaryl-[acp] methyl ester + CO2 + Acyl-carrier protein (R10115, EC 2.3.1.179). Catalysed by 3-oxoacyl-[acyl-carrier-protein] synthase II: NE061598_07635.
(3) 3-Ketoglutaryl-[acp] methyl ester <=> 3-Hydroxyglutaryl-[acp] methyl ester. 3-Ketoglutaryl-[acp] methyl ester + NADPH + H+ <=> 3-Hydroxyglutaryl-[acp] methyl ester + NADP+ (R10116, EC 1.1.1.100). Catalysed by 3-oxoacyl-[acyl-carrier protein] reductase: NE061598_05490, NE061598_06615, NE061598_07625.
(4) 3-Hydroxyglutaryl-[acp] methyl ester <=> Enoylglutaryl-[acp] methyl ester. 3-Hydroxyglutaryl-[acp] methyl ester <=> Enoylglutaryl-[acp] methyl ester + H2O (R10117, EC 4.2.1.59). Catalysed by 3-hydroxyacyl-[acyl-carrier-protein] dehydratase: NE061598_08805.
(5) Enoylglutaryl-[acp] methyl ester <=> Glutaryl-[acp] methyl ester. Enoylglutaryl-[acp] methyl ester + NADPH + H+ <=> Glutaryl-[acp] methyl ester + NADP+ (R10118, EC 1.3.1.10). Catalysed by enoyl-[acyl-carrier protein] reductase I: NE061598_04500.
(6) Glutaryl-[acp] methyl ester <=> 3-Ketopimeloyl-[acp] methyl ester. Glutaryl-[acp] methyl ester + Malonyl-[acyl-carrier protein] <=> 3-Ketopimeloyl-[acp] methyl ester + CO2 + Acyl-carrier protein (R10119, EC 2.3.1.179). Catalysed by 3-oxoacyl-[acyl-carrier-protein] synthase II: NE061598_07635.
(7) 3-Ketopimeloyl-[acp] methyl ester <=> 3-Hydroxypimeloyl-[acp] methyl ester. 3-Ketopimeloyl-[acp] methyl ester + NADPH + H+ <=> 3-Hydroxypimeloyl-[acp] methyl ester + NADP+ (R10120, EC 1.1.1.100). Catalysed by 3-oxoacyl-[acyl-carrier protein] reductase: NE061598_05490, NE061598_06615, NE061598_07625.
(8) 3-Hydroxypimeloyl-[acp] methyl ester <=> Enoylpimeloyl-[acp] methyl ester. 3-Hydroxypimeloyl-[acp] methyl ester <=> Enoylpimeloyl-[acp] methyl ester + H2O (R10121, EC 4.2.1.59). Catalysed by 3-hydroxyacyl-[acyl-carrier-protein] dehydratase: NE061598_08805.
(9) Enoylpimeloyl-[acp] methyl ester <=> Pimeloyl-[acyl-carrier protein] methyl ester. Enoylpimeloyl-[acp] methyl ester + NADPH + H+ <=> Pimeloyl-[acyl-carrier protein] methyl ester + NADP+ (R10122, EC 1.3.1.10). Catalysed by enoyl-[acyl-carrier protein] reductase I: NE061598_04500.
(10) Pimeloyl-[acyl-carrier protein] methyl ester <=> Pimeloyl-[acyl-carrier protein]. Pimeloyl-[acyl-carrier protein] methyl ester + H2O <=> Pimeloyl-[acyl-carrier protein] + Methanol (R09725, EC 3.1.1.85). Catalysed by pimeloyl-[acyl-carrier protein] methyl ester esterase: NE061598_05390.

## Deoxyribonucleotide biosynthesis, ADP/GDP/CDP/UDP => dATP/dGTP/dCTP/dUTP (module M00053, complete in this genome)
(1) ADP <=> dADP. dADP + Thioredoxin disulfide + H2O <=> Thioredoxin + ADP (R02017, EC 1.17.4.1). Catalysed by ribonucleoside-diphosphate reductase alpha chain: NE061598_03025; ribonucleoside-diphosphate reductase beta chain: NE061598_03015.
(2) dADP <=> dATP. ATP + dADP <=> ADP + dATP (R01137, EC 2.7.4.6). Catalysed by nucleoside-diphosphate kinase: NE061598_02000.
(3) New starting compound: GDP <=> dGDP. dGDP + Thioredoxin disulfide + H2O <=> GDP + Thioredoxin (R02019, EC 1.17.4.1). Catalysed by ribonucleoside-diphosphate reductase alpha chain: NE061598_03025; ribonucleoside-diphosphate reductase beta chain: NE061598_03015.
(4) dGDP <=> dGTP. ATP + dGDP <=> ADP + dGTP (R01857, EC 2.7.4.6). Catalysed by nucleoside-diphosphate kinase: NE061598_02000.
(5) New starting compound: CDP <=> dCDP. dCDP + Thioredoxin disulfide + H2O <=> Thioredoxin + CDP (R02024, EC 1.17.4.1). Catalysed by ribonucleoside-diphosphate reductase alpha chain: NE061598_03025; ribonucleoside-diphosphate reductase beta chain: NE061598_03015.
(6) dCDP <=> dCTP. ATP + dCDP <=> ADP + dCTP (R02326, EC 2.7.4.6). Catalysed by nucleoside-diphosphate kinase: NE061598_02000.
(7) New starting compound: UDP <=> dUDP. dUDP + Thioredoxin disulfide + H2O <=> Thioredoxin + UDP (R02018, EC 1.17.4.1). Catalysed by ribonucleoside-diphosphate reductase alpha chain: NE061598_03025; ribonucleoside-diphosphate reductase beta chain: NE061598_03015.
(8) dUDP <=> dUTP. ATP + dUDP <=> ADP + dUTP (R02331, EC 2.7.4.6). Catalysed by nucleoside-diphosphate kinase: NE061598_02000.

## Gluconeogenesis, oxaloacetate => fructose-6P (module M00003, complete in this genome)
(1) Oxaloacetate <=> Phosphoenolpyruvate. ATP + Oxaloacetate <=> ADP + Phosphoenolpyruvate + CO2 (R00341, EC 4.1.1.49). Catalysed by phosphoenolpyruvate carboxykinase (ATP): NE061598_02515.
(2) Phosphoenolpyruvate <=> 2-Phospho-D-glycerate. 2-Phospho-D-glycerate <=> Phosphoenolpyruvate + H2O (R00658, EC 4.2.1.11). Catalysed by enolase 1/2/3: NE061598_04045.
(3) 2-Phospho-D-glycerate <=> 3-Phospho-D-glycerate (R01518, EC 5.4.2.12). Catalysed by 2,3-bisphosphoglycerate-independent phosphoglycerate mutase: NE061598_09810.
(4) 3-Phospho-D-glycerate <=> 3-Phospho-D-glyceroyl phosphate. ATP + 3-Phospho-D-glycerate <=> ADP + 3-Phospho-D-glyceroyl phosphate (R01512, EC 2.7.2.3). Catalysed by phosphoglycerate kinase: NE061598_07585.
(5) 3-Phospho-D-glyceroyl phosphate <=> D-Glyceraldehyde 3-phosphate. D-Glyceraldehyde 3-phosphate + Orthophosphate + NAD+ <=> 3-Phospho-D-glyceroyl phosphate + NADH + H+ (R01061, EC 1.2.1.12). Catalysed by glyceraldehyde 3-phosphate dehydrogenase (phosphorylating): NE061598_07590.
(6) D-Glyceraldehyde 3-phosphate <=> Glycerone phosphate (R01015, EC 5.3.1.1). Catalysed by triosephosphate isomerase (TIM): NE061598_00435.
(7) Glycerone phosphate + D-Glyceraldehyde 3-phosphate <=> D-Fructose 1,6-bisphosphate. D-Fructose 1,6-bisphosphate <=> Glycerone phosphate + D-Glyceraldehyde 3-phosphate (R01068, EC 4.1.2.13). Catalysed by fructose-bisphosphate aldolase, class II: NE061598_07575.
(8) D-Fructose 1,6-bisphosphate <=> D-Fructose 6-phosphate. D-Fructose 1,6-bisphosphate + H2O <=> D-Fructose 6-phosphate + Orthophosphate (R00762, EC 3.1.3.11). Catalysed by fructose-1,6-bisphosphatase II: glpX (NE061598_09175).

## Shikimate pathway, phosphoenolpyruvate + erythrose-4P => chorismate (module M00022, complete in this genome)
(1) Phosphoenolpyruvate + D-Erythrose 4-phosphate <=> 2-Dehydro-3-deoxy-D-arabino-heptonate 7-phosphate. Phosphoenolpyruvate + D-Erythrose 4-phosphate + H2O <=> 2-Dehydro-3-deoxy-D-arabino-heptonate 7-phosphate + Orthophosphate (R01826, EC 2.5.1.54). Catalysed by 3-deoxy-7-phosphoheptulonate synthase: NE061598_05515.
(2) 2-Dehydro-3-deoxy-D-arabino-heptonate 7-phosphate <=> 3-Dehydroquinate. 2-Dehydro-3-deoxy-D-arabino-heptonate 7-phosphate <=> 3-Dehydroquinate + Orthophosphate (R03083, EC 4.2.3.4). Catalysed by 3-dehydroquinate synthase: aroB (NE061598_06670).
(3) 3-Dehydroquinate <=> 3-Dehydroshikimate. 3-Dehydroquinate <=> 3-Dehydroshikimate + H2O (R03084, EC 4.2.1.10). Catalysed by 3-dehydroquinate dehydratase II: NE061598_02630.
(4) 3-Dehydroshikimate <=> Shikimate. Shikimate + NADP+ <=> 3-Dehydroshikimate + NADPH + H+ (R02413, EC 1.1.1.25). Catalysed by shikimate dehydrogenase: NE061598_01355.
(5) Shikimate <=> Shikimate 3-phosphate. ATP + Shikimate <=> ADP + Shikimate 3-phosphate (R02412, EC 2.7.1.71). Catalysed by shikimate kinase: aroK (NE061598_06675).
(6) Shikimate 3-phosphate <=> 5-O-(1-Carboxyvinyl)-3-phosphoshikimate. Phosphoenolpyruvate + Shikimate 3-phosphate <=> Orthophosphate + 5-O-(1-Carboxyvinyl)-3-phosphoshikimate (R03460, EC 2.5.1.19). Catalysed by 3-phosphoshikimate 1-carboxyvinyltransferase: NE061598_03360.
(7) 5-O-(1-Carboxyvinyl)-3-phosphoshikimate <=> Chorismate. 5-O-(1-Carboxyvinyl)-3-phosphoshikimate <=> Chorismate + Orthophosphate (R01714, EC 4.2.3.5). Catalysed by chorismate synthase: NE061598_05030.

## UDP-MurNAc biosynthesis, Fru-6P => UDP-MurNAc (module M00995, complete in this genome)
(1) D-Fructose 6-phosphate <=> D-Glucosamine 6-phosphate. L-Glutamine + D-Fructose 6-phosphate <=> L-Glutamate + D-Glucosamine 6-phosphate (R00768, EC 2.6.1.16). Catalysed by glutamine---fructose-6-phosphate transaminase (isomerizing): NE061598_02170, NE061598_03415.
(2) D-Glucosamine 6-phosphate <=> alpha-D-Glucosamine 1-phosphate. alpha-D-Glucosamine 1-phosphate <=> D-Glucosamine 6-phosphate (R02060, EC 5.4.2.10). Catalysed by phosphoglucosamine mutase: NE061598_00430.
(3) alpha-D-Glucosamine 1-phosphate <=> N-Acetyl-alpha-D-glucosamine 1-phosphate. Acetyl-CoA + alpha-D-Glucosamine 1-phosphate <=> CoA + N-Acetyl-alpha-D-glucosamine 1-phosphate (R05332, EC 2.3.1.157). Catalysed by bifunctional UDP-N-acetylglucosamine pyrophosphorylase / glucosamine-1-phosphate N-acetyltransferase: NE061598_02165.
(4) N-Acetyl-alpha-D-glucosamine 1-phosphate <=> UDP-N-acetyl-alpha-D-glucosamine. UTP + N-Acetyl-alpha-D-glucosamine 1-phosphate <=> Diphosphate + UDP-N-acetyl-alpha-D-glucosamine (R00416, EC 2.7.7.23). Catalysed by bifunctional UDP-N-acetylglucosamine pyrophosphorylase / glucosamine-1-phosphate N-acetyltransferase: NE061598_02165.
(5) UDP-N-acetyl-alpha-D-glucosamine <=> UDP-N-acetyl-3-(1-carboxyvinyl)-D-glucosamine. Phosphoenolpyruvate + UDP-N-acetyl-alpha-D-glucosamine <=> UDP-N-acetyl-3-(1-carboxyvinyl)-D-glucosamine + Orthophosphate (R00660, EC 2.5.1.7). Catalysed by UDP-N-acetylglucosamine 1-carboxyvinyltransferase: NE061598_09685.
(6) UDP-N-acetyl-3-(1-carboxyvinyl)-D-glucosamine <=> UDP-N-acetylmuramate. UDP-N-acetylmuramate + NAD+ <=> UDP-N-acetyl-3-(1-carboxyvinyl)-D-glucosamine + NADH + H+ (R03191, EC 1.3.1.98). Catalysed by UDP-N-acetylmuramate dehydrogenase: NE061598_09680. Alternatively: UDP-N-acetylmuramate + NADP+ <=> UDP-N-acetyl-3-(1-carboxyvinyl)-D-glucosamine + NADPH + H+ (R03192, EC 1.3.1.98). Catalysed by UDP-N-acetylmuramate dehydrogenase: NE061598_09680.

## Tryptophan biosynthesis, chorismate => tryptophan (module M00023, complete in this genome)
(1) Chorismate <=> Anthranilate. Chorismate + Ammonia <=> Anthranilate + Pyruvate + H2O (R00985, EC 4.1.3.27). Catalysed by anthranilate synthase component I: NE061598_10505; anthranilate synthase component II: NE061598_05415, NE061598_10500. Alternatively: Chorismate + L-Glutamine <=> Anthranilate + Pyruvate + L-Glutamate (R00986, EC 4.1.3.27). Catalysed by anthranilate synthase component I: NE061598_10505; anthranilate synthase component II: NE061598_05415, NE061598_10500.
(2) Anthranilate <=> N-(5-Phospho-D-ribosyl)anthranilate. N-(5-Phospho-D-ribosyl)anthranilate + Diphosphate <=> Anthranilate + 5-Phospho-alpha-D-ribose 1-diphosphate (R01073, EC 2.4.2.18). Catalysed by anthranilate phosphoribosyltransferase: trpD (NE061598_10495).
(3) N-(5-Phospho-D-ribosyl)anthranilate <=> 1-(2-Carboxyphenylamino)-1-deoxy-D-ribulose 5-phosphate (R03509, EC 5.3.1.24). Catalysed by indole-3-glycerol phosphate synthase / phosphoribosylanthranilate isomerase: NE061598_10460.
(4) 1-(2-Carboxyphenylamino)-1-deoxy-D-ribulose 5-phosphate <=> Indoleglycerol phosphate. 1-(2-Carboxyphenylamino)-1-deoxy-D-ribulose 5-phosphate <=> Indoleglycerol phosphate + CO2 + H2O (R03508, EC 4.1.1.48). Catalysed by indole-3-glycerol phosphate synthase / phosphoribosylanthranilate isomerase: NE061598_10460.
(5) Indoleglycerol phosphate <=> L-Tryptophan. L-Serine + Indoleglycerol phosphate <=> L-Tryptophan + D-Glyceraldehyde 3-phosphate + H2O (R02722, EC 4.2.1.20). Catalysed by tryptophan synthase alpha chain: trpA (NE061598_10325); tryptophan synthase beta chain: NE061598_10330.

## Pyrimidine deoxyribonucleotide biosynthesis, UDP => dTTP (module M00938, complete in this genome)
(1) UDP <=> dUDP. Reaction R02018 (NE061598_03025, NE061598_03015), as in step 7 of module M00053.
(2) dUDP <=> dUTP. Reaction R02331 (NE061598_02000), as in step 8 of module M00053.
(3) dUTP <=> dUMP. dUTP + H2O <=> dUMP + Diphosphate (R02100, EC 3.6.1.23). Catalysed by dUTP diphosphatase: dut (NE061598_01785).
(4) dUMP <=> dTMP. dUMP + 5,10-Methylenetetrahydrofolate <=> Dihydrofolate + dTMP (R02101, EC 2.1.1.45). Catalysed by thymidylate synthase: thyA (NE061598_07115).
(5) dTMP <=> dTDP. ATP + dTMP <=> ADP + dTDP (R02094, EC 2.7.4.9). Catalysed by dTMP kinase: NE061598_00660.
(6) dTDP <=> dTTP. ATP + dTDP <=> ADP + dTTP (R02093, EC 2.7.4.6). Catalysed by nucleoside-diphosphate kinase: NE061598_02000.

## Guanine ribonucleotide biosynthesis, IMP => GDP,GTP (module M00050, complete in this genome)
(1) IMP <=> Xanthosine 5'-phosphate. IMP + NAD+ + H2O <=> Xanthosine 5'-phosphate + NADH + H+ (R01130, EC 1.1.1.205). Catalysed by IMP dehydrogenase: NE061598_09750.
(2) Xanthosine 5'-phosphate <=> GMP. ATP + Xanthosine 5'-phosphate + Ammonia <=> AMP + Diphosphate + GMP (R01230, EC 6.3.5.2). Catalysed by GMP synthase (glutamine-hydrolysing): guaA (NE061598_05845). Alternatively: ATP + Xanthosine 5'-phosphate + L-Glutamine + H2O <=> AMP + Diphosphate + GMP + L-Glutamate (R01231, EC 6.3.5.2). Catalysed by GMP synthase (glutamine-hydrolysing): guaA.
(3) GMP <=> GDP. ATP + GMP <=> ADP + GDP (R00332, EC 2.7.4.8). Catalysed by guanylate kinase: NE061598_08215.
(4) GDP <=> GTP. ATP + GDP <=> ADP + GTP (R00330, EC 2.7.4.6). Catalysed by nucleoside-diphosphate kinase: NE061598_02000.

## Pyrimidine ribonucleotide biosynthesis, UMP => UDP/UTP,CDP/CTP (module M00052, complete in this genome)
(1) UMP <=> UDP. ATP + UMP <=> ADP + UDP (R00158, EC 2.7.4.22). Catalysed by uridylate kinase: NE061598_01765.
(2) UDP <=> UTP. ATP + UDP <=> ADP + UTP (R00156, EC 2.7.4.6). Catalysed by nucleoside-diphosphate kinase: NE061598_02000.
(3) UTP <=> CTP. ATP + UTP + Ammonia <=> ADP + Orthophosphate + CTP (R00571, EC 6.3.4.2). Catalysed by CTP synthase: NE061598_01995. Alternatively: ATP + UTP + L-Glutamine + H2O <=> ADP + Orthophosphate + CTP + L-Glutamate (R00573, EC 6.3.4.2). Catalysed by CTP synthase: NE061598_01995.
(4) CTP <=> CDP. ATP + CDP <=> ADP + CTP (R00570, EC 2.7.4.6). Catalysed by nucleoside-diphosphate kinase: NE061598_02000.

## Coenzyme A biosynthesis, pantothenate => CoA (module M00120, complete in this genome)
(1) Pantothenate <=> D-4'-Phosphopantothenate. ATP + Pantothenate <=> ADP + D-4'-Phosphopantothenate (R03018, EC 2.7.1.33). Catalysed by type III pantothenate kinase: NE061598_00635, NE061598_07725.
(2) D-4'-Phosphopantothenate <=> (R)-4'-Phosphopantothenoyl-L-cysteine. CTP + D-4'-Phosphopantothenate + L-Cysteine <=> CMP + Diphosphate + (R)-4'-Phosphopantothenoyl-L-cysteine (R04231, EC 6.3.2.5). Catalysed by phosphopantothenoylcysteine decarboxylase / phosphopantothenate---cysteine ligase: NE061598_06635.
(3) (R)-4'-Phosphopantothenoyl-L-cysteine <=> Pantetheine 4'-phosphate. (R)-4'-Phosphopantothenoyl-L-cysteine <=> Pantetheine 4'-phosphate + CO2 (R03269, EC 4.1.1.36). Catalysed by phosphopantothenoylcysteine decarboxylase / phosphopantothenate---cysteine ligase: NE061598_06635.
(4) Pantetheine 4'-phosphate <=> Dephospho-CoA. ATP + Pantetheine 4'-phosphate <=> Diphosphate + Dephospho-CoA (R03035, EC 2.7.7.3). Catalysed by pantetheine-phosphate adenylyltransferase: NE061598_03315.
(5) Dephospho-CoA <=> CoA. ATP + Dephospho-CoA <=> ADP + CoA (R00130, EC 2.7.1.24). Catalysed by dephospho-CoA kinase: NE061598_08310.

## Biotin biosynthesis, pimeloyl-ACP/CoA => biotin (module M00123, complete in this genome)
(1) Pimeloyl-[acyl-carrier protein] <=> 8-Amino-7-oxononanoate. Pimeloyl-[acyl-carrier protein] + L-Alanine <=> 8-Amino-7-oxononanoate + Acyl-carrier protein + CO2 (R10124, EC 2.3.1.47). Catalysed by 8-amino-7-oxononanoate synthase: NE061598_05365.
(2) New starting compound: Pimeloyl-CoA <=> 8-Amino-7-oxononanoate. Pimeloyl-CoA + L-Alanine <=> 8-Amino-7-oxononanoate + CoA + CO2 (R03210, EC 2.3.1.47). Catalysed by 8-amino-7-oxononanoate synthase: NE061598_05365.
(3) 8-Amino-7-oxononanoate <=> 7,8-Diaminononanoate. S-Adenosyl-L-methionine + 8-Amino-7-oxononanoate <=> S-Adenosyl-4-methylthio-2-oxobutanoate + 7,8-Diaminononanoate (R03231, EC 2.6.1.62). Catalysed by adenosylmethionine---8-amino-7-oxononanoate aminotransferase: NE061598_05375.
(4) 7,8-Diaminononanoate <=> Dethiobiotin. ATP + 7,8-Diaminononanoate + CO2 <=> ADP + Orthophosphate + Dethiobiotin (R03182, EC 6.3.3.3). Catalysed by dethiobiotin synthetase: NE061598_05355.
(5) Dethiobiotin <=> Biotin. Dethiobiotin + Sulfur donor + 2 S-Adenosyl-L-methionine + 2 e- + 2 H+ <=> Biotin + 2 L-Methionine + 2 5'-Deoxyadenosine (R01078, EC 2.8.1.6). Catalysed by biotin synthase: NE061598_05370.

## Adenine ribonucleotide biosynthesis, IMP => ADP,ATP (module M00049, complete in this genome)
(1) IMP <=> N6-(1,2-Dicarboxyethyl)-AMP. GTP + IMP + L-Aspartate <=> GDP + Orthophosphate + N6-(1,2-Dicarboxyethyl)-AMP (R01135, EC 6.3.4.4). Catalysed by adenylosuccinate synthase: NE061598_01165.
(2) N6-(1,2-Dicarboxyethyl)-AMP <=> AMP. N6-(1,2-Dicarboxyethyl)-AMP <=> Fumarate + AMP (R01083, EC 4.3.2.2). Catalysed by adenylosuccinate lyase: NE061598_00095.
(3) AMP <=> ADP. ATP + AMP <=> 2 ADP (R00127, EC 2.7.4.3). Catalysed by adenylate kinase: NE061598_06705.
(4) ADP <=> ATP. ATP + NDP <=> ADP + Nucleoside triphosphate (R00331, EC 2.7.4.6). Catalysed by nucleoside-diphosphate kinase: NE061598_02000.

## CMP-KDO biosynthesis, ribulose-5P => CMP-KDO (module M00063, complete in this genome)
(1) D-Ribulose 5-phosphate <=> D-Arabinose 5-phosphate. D-Arabinose 5-phosphate <=> D-Ribulose 5-phosphate (R01530, EC 5.3.1.13). Catalysed by arabinose-5-phosphate isomerase: NE061598_04530.
